Lactobacillus rhamnosus strain Lrh3 (Tjmoutinho/Lactobacillus): Cysteine and methionine metabolism
Organism: Lacticaseibacillus rhamnosus
10 reactions and 14 genes.
The model file names no subsystems; reactions are grouped by the subsystem or pathway that their identifiers have in BiGG, VMH, KEGG or MetaCyc, so a group may be only a fragment of its pathway.

reaction | equation | compartment | EC | gene rule | PMID
rxn00423_c: acetyl-CoA:L-serine O-acetyltransferase | Acetyl-CoA + L-Serine → CoA + O-Acetyl-L-serine | cytosol | 2.3.1.30 | 47715_._157_._peg_._1992 | -
rxn00649_c: O3-acetyl-L-serine:hydrogen-sulfide 2-amino-2-carboxyethyltransferase | H2S + O-Acetyl-L-serine → Acetate + L-Cysteine | cytosol | 2.5.1.47, 2.5.1.65 | 47715_._157_._peg_._1507 | -
rxn00566_c: L-Cysteine hydrogen-sulfide-lyase (deaminating; pyruvate-forming) | H2O + L-Cysteine → NH3 + Pyruvate + H+ + H2S | cytosol | 4.1.99.1, 4.4.1.1, 4.4.1.28 | (47715_._157_._peg_._1510 or 47715_._157_._peg_._1993) or 47715_._157_._peg_._2369 | -
rxn01021_c: Methylthioadenosine methylthioribohydrolase | H2O + 5-Methylthioadenosine ⇌ Adenine + 5-Methylthio-D-ribose | cytosol | 3.2.2.16, 3.2.2.9 | 47715_._157_._peg_._1773 and 47715_._157_._peg_._1773 | -
rxn00143_c: S-Adenosyl-L-homocysteine homocysteinylribohydrolase | H2O + S-Adenosyl-homocysteine ⇌ Adenine + S-Ribosylhomocysteine | cytosol | 3.2.2.9 | 47715_._157_._peg_._1773 and 47715_._157_._peg_._1773 | -
rxn03052_c: 5-Methyltetrahydropteroyltri-L-glutamate:L-homocysteine S-methyltransferase | Homocysteine + 5-Methyltetrahydropteroyltri-L-glutamate ⇌ L-Methionine + Tetrahydropteroyltri-L-glutamate | cytosol | 2.1.1.14 | 47715_._157_._peg_._2269 | -
rxn00126_c: ATP:L-methionine S-adenosyltransferase | H2O + ATP + L-Methionine → Phosphate + PPi + S-Adenosyl-L-methionine + H+ | cytosol | 2.5.1.6 | 47715_._157_._peg_._2384 | -
rxn05108_c: 2-keto-4-methylthiobutyrate transamination | L-Glutamate + 4-methylthio 2-oxobutyrate ⇌ 2-Oxoglutarate + L-Methionine | cytosol | 2.6.1.5, 2.6.1.57 | 47715_._157_._peg_._3116 | -
rxn02228_c: 3-Mercaptolactate:NAD+ oxidoreductase | NAD + 3-Mercaptolactate ⇌ NADH + H+ + Mercaptopyruvate | cytosol | 1.1.1.27 | 47715_._157_._peg_._1980 or 47715_._157_._peg_._2015 or 47715_._157_._peg_._2564 or 47715_._157_._peg_._51 | -
rxn01304_c: Succinyl-CoA:L-homoserine O-succinyltransferase | Succinyl-CoA + L-Homoserine → CoA + O-Succinyl-L-homoserine | cytosol | 2.3.1.46 | 47715_._157_._peg_._1506 | -